Geraniol degradation in Escherichia coli 2788150
Subsystem of AGORA2 Escherichia coli 2788150, a genome-scale metabolic model of Escherichia coli 2788150, version 2.01. It holds 4 reactions and 9 genes.

- Geranyl diphosphate + H2O <=> (3R)-Linalool + Diphosphate in the cytosol. geranyl-diphosphate diphosphate-lyase [(3R)-linalool-forming], encoded by WP_000424181.1 or EC2788150_RS19890.
- H2O + NAD+ + trans-Citral <=> Geranic acid + 2 H+ + NADH in the cytosol. geranial:NAD+ oxidoreductase, encoded by WP_000799956.1 or WP_001289162.1 or EC2788150_RS07705.
- 3-Hydroxy-5-methylhex-4-enoyl-CoA + NAD+ <=> 5-Methyl-3-oxo-4-hexenoyl-CoA + H+ + NADH in the cytosol. 3-hydroxy-5-methylhex-4-enoyl-CoA:NAD+ oxidoreductase, encoded by EC2788150_RS05385 or EC2788150_RS13055.
- 3-Hydroxy-3-(4-methylpent-3-en-1-yl)glutaryl-CoA <=> 7-Methyl-3-oxo-6-octenoyl-CoA + Acetate in the cytosol. 3-hydroxy-3-(4-methylpent-3-en-1-yl)glutaryl-CoA acetate-lyase, encoded by WP_000224721.1 or EC2788150_RS08500.